One subsystem of EMBL GEMs Microvirga massiliensis JC119, a genome-scale metabolic model of Microvirga massiliensis JC119: 3 reactions and 4 genes.
The model file names no subsystems; reactions are grouped by the subsystem or pathway that their identifiers have in BiGG, VMH, KEGG or MetaCyc, so a group may be only a fragment of its pathway.

1. Glyoxalate carboligase, EC 4.1.1.47
   2 Glyoxylate + H+ → 2-Hydroxy-3-oxopropanoate + CO2  (cytosol)
   Genes: WP_046864595.1

2. Glycolate dehydrogenase (NAD), EC 1.1.1.79
   Glyoxylate + H+ + NADH → Glycolate + NAD+  (cytosol)
   Genes: WP_046861633.1 or WP_046862225.1 or WP_074078271.1

3. Glycolate dehydrogenase (NADP), EC 1.1.1.79
   Glyoxylate + H+ + NADPH → Glycolate + NADP+  (cytosol)
   Genes: WP_046861633.1 or WP_046862225.1

Genes: WP_046864595.1, WP_046861633.1, WP_046862225.1, WP_074078271.1

Subsystem: Glyoxylate Metabolism